# Sphingolipid metabolism - Escherichia coli O26:H11 11368 (EHEC)
KEGG pathway eoj00600
Organism: Escherichia coli O26:H11 11368 (EHEC) (Prokaryotes > Bacteria > Enterobacteria > Escherichia)
The steps and any description are KEGG's general ones. This genome's genes are matched to them by orthology.
Class: Metabolism > Lipid metabolism

Reactions:
  Palmitoyl-CoA => 3-Dehydrosphinganine. Palmitoyl-CoA + L-Serine <=> 3-Dehydrosphinganine + CoA + CO2 (R01281, EC 2.3.1.50). Catalysed by serine palmitoyltransferase: ECO26_4086.
  3-Dehydrosphinganine => Oxidized ceramide. 3-Dehydrosphinganine + Acyl-CoA <=> Oxidized ceramide + CoA (R13552, EC 2.3.1.-). Catalysed by bacterial ceramide synthase: yghO (ECO26_4082).
  Oxidized ceramide <=> Dihydroceramide (R13564, EC 1.-.-.-). Catalysed by ceramide reductase: ECO26_4084.
  Digalactosylceramide => Galactosylceramide. Digalactosylceramide + H2O <=> Galactosylceramide + D-Galactose (R04019, EC 3.2.1.22). Catalysed by alpha-galactosidase: melA (ECO26_5231).
  Lactosylceramide => Glucosylceramide. Lactosylceramide + H2O <=> Glucosylceramide + D-Galactose (R03355, EC 3.2.1.23). Catalysed by beta-galactosidase: lacZ (ECO26_0380).
  alpha-D-Galactosyl-(1->4)-beta-D-galactosyl-(1->4)-beta-D-glucosyl-(1<->1)-ceramide => Lactosylceramide. alpha-D-Galactosyl-(1->4)-beta-D-galactosyl-(1->4)-beta-D-glucosyl-(1<->1)-ceramide + H2O <=> D-Galactose + Lactosylceramide (R03618, EC 3.2.1.22). Catalysed by alpha-galactosidase: melA.
